1496.5984.PATRIC.KEGGprot.bhi (csbl/cdifficile_diet_interactions): beta-Alanine metabolism
Organism: an organism or community that the file does not name
4 reactions and 4 genes.
The model file names no subsystems; reactions are grouped by the subsystem or pathway that their identifiers have in BiGG, VMH, KEGG or MetaCyc, so a group may be only a fragment of its pathway.
Identifiers like psyt:DSAG12_01122 are KEGG genes, often of other species, which seem to stand in for this genome's matching genes.

- Acrylyl-CoA + FADH2 → FAD + Propionyl-CoA in the cytosol. Propanoyl-Coa:(Acceptor) 2,3-Oxidoreductase (EC 1.3.99.3), encoded by psyt:DSAG12_01122.
- 3-Aminopropanal + H2O + NAD ⇌ NADH + 2 H+ + beta-Alanine in the cytosol. 3-aminopropanal:NAD+ oxidoreductase (EC 1.2.1.-, 1.2.1.19, 1.2.1.3), encoded by cdf:CD630_22060.
- beta-Alanine + ATP + Pantoate → PAN + PPi + AMP + 2 H+ in the cytosol. Pantoate:Beta-Alanine Ligase (Amp-Forming) (EC 6.3.2.1), encoded by cdf:CD630_15120.
- 2-Oxoglutarate + beta-Alanine ⇌ 3-Oxopropanoate + L-Glutamate in the cytosol. 3-Aminopropanoate:2-oxoglutarate aminotransferase (EC 2.6.1.19, 2.6.1.55), encoded by cdf:CD630_21580.

Genes: psyt:DSAG12_01122, cdf:CD630_15120, cdf:CD630_21580, cdf:CD630_22060